Automatically generated from KEGG database (eljungqvist/eciGEL): Glycerophospholipid metabolism
Organism: an organism or community that the file does not name
12 reactions and 5 genes.

1. geranylgeranyl diphosphate:sn-glyceryl phosphate geranylgeranyltransferase (R04158), EC 2.5.1.41
   Geranylgeranyl diphosphate + sn-Glycerol 1-phosphate → Diphosphate + 3-(O-Geranylgeranyl)-sn-glycerol 1-phosphate  (cytosol)
   Genes: IB49_11780
   Note: Included by getKEGGModelForOrganism (using HMMs)

2. sn-Glycerol-3-phosphate:NADP+ 2-oxidoreductase (R00844), EC 1.1.1.94
   NADP+ + sn-Glycerol 3-phosphate → NADPH + H+ + Glycerone phosphate  (cytosol)
   Genes: IB49_02870
   Note: Included by getKEGGModelForOrganism (using HMMs)

3. sn-Glycerol-3-phosphate:NADP+ 2-oxidoreductase (reversible) (R00844_REV), EC 1.1.1.94
   NADPH + H+ + Glycerone phosphate → NADP+ + sn-Glycerol 3-phosphate  (cytosol)
   Genes: IB49_02870
   Note: Included by getKEGGModelForOrganism (using HMMs)

4. sn-Glycerol-3-phosphate:oxygen 2-oxidoreductase (R00846), EC 1.1.3.21
   Oxygen + sn-Glycerol 3-phosphate → Hydrogen peroxide + Glycerone phosphate  (cytosol)
   Genes: IB49_02535
   Note: Included by getKEGGModelForOrganism (using HMMs)

5. sn-Glycero-3-phosphocholine glycerophosphohydrolase (reversible) (R01030_REV_EXP_1), EC 3.1.4.2, 3.1.4.46
   H+ + sn-Glycerol 3-phosphate + Choline → H2O + sn-Glycero-3-phosphocholine  (cytosol)
   Genes: IB49_01085
   Note: Included by getKEGGModelForOrganism (using HMMs)

6. sn-Glycero-3-phosphocholine glycerophosphohydrolase (R01030_EXP_1), EC 3.1.4.2, 3.1.4.46
   H2O + sn-Glycero-3-phosphocholine → H+ + sn-Glycerol 3-phosphate + Choline  (cytosol)
   Genes: IB49_01085
   Note: Included by getKEGGModelForOrganism (using HMMs)

7. sn-Glycero-3-phosphocholine glycerophosphohydrolase (reversible) (R01030_REV_EXP_2), EC 3.1.4.2, 3.1.4.46
   H+ + sn-Glycerol 3-phosphate + Choline → H2O + sn-Glycero-3-phosphocholine  (cytosol)
   Genes: IB49_03710
   Note: Included by getKEGGModelForOrganism (using HMMs)

8. sn-Glycero-3-phosphocholine glycerophosphohydrolase (R01030_EXP_2), EC 3.1.4.2, 3.1.4.46
   H2O + sn-Glycero-3-phosphocholine → H+ + sn-Glycerol 3-phosphate + Choline  (cytosol)
   Genes: IB49_03710
   Note: Included by getKEGGModelForOrganism (using HMMs)

9. sn-Glycero-3-phosphoethanolamine glycerophosphohydrolase (reversible) (R01470_REV_EXP_1), EC 3.1.4.2, 3.1.4.46
   H+ + sn-Glycerol 3-phosphate + Ethanolamine → H2O + sn-Glycero-3-phosphoethanolamine  (cytosol)
   Genes: IB49_01085
   Note: Included by getKEGGModelForOrganism (using HMMs)

10. sn-Glycero-3-phosphoethanolamine glycerophosphohydrolase (R01470_EXP_1), EC 3.1.4.2, 3.1.4.46
   H2O + sn-Glycero-3-phosphoethanolamine → H+ + sn-Glycerol 3-phosphate + Ethanolamine  (cytosol)
   Genes: IB49_01085
   Note: Included by getKEGGModelForOrganism (using HMMs)

11. sn-Glycero-3-phosphoethanolamine glycerophosphohydrolase (reversible) (R01470_REV_EXP_2), EC 3.1.4.2, 3.1.4.46
   H+ + sn-Glycerol 3-phosphate + Ethanolamine → H2O + sn-Glycero-3-phosphoethanolamine  (cytosol)
   Genes: IB49_03710
   Note: Included by getKEGGModelForOrganism (using HMMs)

12. sn-Glycero-3-phosphoethanolamine glycerophosphohydrolase (R01470_EXP_2), EC 3.1.4.2, 3.1.4.46
   H2O + sn-Glycero-3-phosphoethanolamine → H+ + sn-Glycerol 3-phosphate + Ethanolamine  (cytosol)
   Genes: IB49_03710
   Note: Included by getKEGGModelForOrganism (using HMMs)

Genes: IB49_02870, IB49_02535, IB49_01085, IB49_03710, IB49_11780